Glycolysis / Gluconeogenesis in an organism or community that the file does not name
Subsystem of S10_minglc_871_04-11-2021 (andreas-wagner-uzh/community-assembly-2022), a genome-scale metabolic model of an organism or community that the file does not name. It holds 9 reactions.
The model file names no subsystems; reactions are grouped by the subsystem or pathway that their identifiers have in BiGG, VMH, KEGG or MetaCyc, so a group may be only a fragment of its pathway.

reaction | equation | compartment | EC | gene rule | PMID
Ethanol:NADP+ oxidoreductase | NADP + etoh ⇌ NADPH + H+ + Acetaldehyde | cytosol | - | - | -
alcohol dehydrogenase, forward rxn (ethanol -> acetaldehyde) | Pyrroloquinoline-quinone + etoh ⇌ Acetaldehyde + PQQH2 | cytosol | - | - | -
1,6-Diphosphofructose aldolase | 1,6-di-O-phosphonato-beta-D-fructofuranose ⇌ Glycerone-phosphate + Glyceraldehyde3-phosphate | cytosol | - | - | -
D-Glyceraldehyde-3-phosphate ketol-isomerase | Glyceraldehyde3-phosphate ⇌ Glycerone-phosphate | cytosol | - | - | -
alpha-D-Glucose 1-phosphate 1,6-phosphomutase | Glucose-1-phosphate ⇌ 6-O-phosphonato-alpha-D-glucopyranose | cytosol | - | - | -
alpha-D-Glucose 6-phosphate ketol-isomerase | 6-O-phosphonato-alpha-D-glucopyranose ⇌ beta-D-Glucose 6-phosphate | cytosol | - | - | -
D-Glyceraldehyde-3-phosphate:NAD+ oxidoreductase(phosphorylating) | NADH + H+ + 1,3-Bisphospho-D-glycerate → NAD + Phosphate + Glyceraldehyde3-phosphate | cytosol | - | - | -
pyruvate:thiamin diphosphate acetaldehydetransferase | Pyruvate + TPP → CO2 + 2-Hydroxyethyl-ThPP | cytosol | - | - | -
Glucose-1-phosphatase | H2O + Glucose-1-phosphate → Phosphate + ALPHA-D-GLUCOSE | cytosol | - | - | -